A KEGG organism pathway
Organism: Faecalibacterium duncaniae JCM 31915 (Prokaryotes > Bacteria > Clostridia > Faecalibacterium) (part 2 of 4)
The steps and any description are KEGG's general ones. This genome's genes are matched to them by orthology.

[Reaction sequence 26]
(7) 5-Carboxyamino-1-(5-phospho-D-ribosyl)imidazole <=> 1-(5-Phospho-D-ribosyl)-5-amino-4-imidazolecarboxylate (R07405, EC 5.4.99.18). Catalysed by 5-(carboxyamino)imidazole ribonucleotide mutase: purE (GXM22_05190).
(8) 1-(5-Phospho-D-ribosyl)-5-amino-4-imidazolecarboxylate <=> 1-(5'-Phosphoribosyl)-5-amino-4-(N-succinocarboxamide)-imidazole. ATP + 1-(5-Phospho-D-ribosyl)-5-amino-4-imidazolecarboxylate + L-Aspartate <=> ADP + Orthophosphate + 1-(5'-Phosphoribosyl)-5-amino-4-(N-succinocarboxamide)-imidazole (R04591, EC 6.3.2.6). Catalysed by phosphoribosylaminoimidazole-succinocarboxamide synthase: GXM22_02410.
(9) 1-(5'-Phosphoribosyl)-5-amino-4-(N-succinocarboxamide)-imidazole <=> 1-(5'-Phosphoribosyl)-5-amino-4-imidazolecarboxamide. 1-(5'-Phosphoribosyl)-5-amino-4-(N-succinocarboxamide)-imidazole <=> Fumarate + 1-(5'-Phosphoribosyl)-5-amino-4-imidazolecarboxamide (R04559, EC 4.3.2.2). Catalysed by adenylosuccinate lyase: GXM22_05230.
(10) 1-(5'-Phosphoribosyl)-5-amino-4-imidazolecarboxamide <=> 1-(5'-Phosphoribosyl)-5-formamido-4-imidazolecarboxamide. 10-Formyltetrahydrofolate + 1-(5'-Phosphoribosyl)-5-amino-4-imidazolecarboxamide <=> Tetrahydrofolate + 1-(5'-Phosphoribosyl)-5-formamido-4-imidazolecarboxamide (R04560, EC 2.1.2.3). Catalysed by phosphoribosylaminoimidazolecarboxamide formyltransferase / IMP cyclohydrolase: GXM22_05215.
(11) 1-(5'-Phosphoribosyl)-5-formamido-4-imidazolecarboxamide <=> IMP. IMP + H2O <=> 1-(5'-Phosphoribosyl)-5-formamido-4-imidazolecarboxamide (R01127, EC 3.5.4.10). Catalysed by phosphoribosylaminoimidazolecarboxamide formyltransferase / IMP cyclohydrolase: GXM22_05215; IMP cyclohydrolase: GXM22_05210.

[Reaction sequence 27 (genes listed for only part of it)]
(1) CO2 + D-Ribulose 1,5-bisphosphate <=> 3-Phospho-D-glycerate. Reaction R00024. No gene is listed for this step.
(2) 3-Phospho-D-glycerate <=> 3-Phospho-D-glyceroyl phosphate. Reaction R01512 (GXM22_10835), as in step 7 of reaction sequence 3.
(3) 3-Phospho-D-glyceroyl phosphate <=> D-Glyceraldehyde 3-phosphate. Reaction R01061 (gap), as in step 6 of reaction sequence 3.
(4) D-Glyceraldehyde 3-phosphate <=> Glycerone phosphate. Reaction R01015 (GXM22_10830), as in step 5 of reaction sequence 3.
(5) D-Glyceraldehyde 3-phosphate + Glycerone phosphate <=> D-Fructose 1,6-bisphosphate. Reaction R01068 (fba), as in step 4 of reaction sequence 3.
(6) D-Fructose 1,6-bisphosphate <=> D-Fructose 6-phosphate. Reaction R00762 (GXM22_09295), as in step 8 of reaction sequence 6.
(7) D-Fructose 6-phosphate + D-Glyceraldehyde 3-phosphate <=> D-Erythrose 4-phosphate + D-Xylulose 5-phosphate (R01067, EC 2.2.1.1). Catalysed by transketolase: GXM22_00915, GXM22_00920.
(8) D-Erythrose 4-phosphate + Glycerone phosphate <=> Sedoheptulose 1,7-bisphosphate. Sedoheptulose 1,7-bisphosphate <=> Glycerone phosphate + D-Erythrose 4-phosphate (R01829, EC 4.1.2.13). Catalysed by fructose-bisphosphate aldolase, class II: fba.
(9) From the product of step 7: D-Erythrose 4-phosphate + D-Fructose 6-phosphate <=> Sedoheptulose 7-phosphate + D-Glyceraldehyde 3-phosphate. Reaction R08575. No gene is listed for this step.
(10) From the product of step 8: Sedoheptulose 1,7-bisphosphate <=> Sedoheptulose 7-phosphate. Reaction R01845. No gene is listed for this step.
(11) Sedoheptulose 7-phosphate + D-Glyceraldehyde 3-phosphate <=> D-Ribose 5-phosphate + D-Xylulose 5-phosphate (R01641, EC 2.2.1.1). Catalysed by transketolase: GXM22_00915, GXM22_00920.
(12) D-Ribose 5-phosphate <=> D-Ribulose 5-phosphate (R01056, EC 5.3.1.6). Catalysed by ribose 5-phosphate isomerase B: rpiB (GXM22_11450).
(13) From the product of step 11: D-Xylulose 5-phosphate <=> D-Ribulose 5-phosphate. D-Ribulose 5-phosphate <=> D-Xylulose 5-phosphate (R01529, EC 5.1.3.1). Catalysed by ribulose-phosphate 3-epimerase: rpe (GXM22_14130).
(14) D-Ribulose 5-phosphate <=> D-Ribulose 1,5-bisphosphate. Reaction R01523. No gene is listed for this step.

[Reaction sequence 28 (genes listed for only part of it)]
(1) Uroporphyrinogen III <=> Precorrin 2. Reaction R03194. No gene is listed for this step.
(2) Precorrin 2 <=> Sirohydrochlorin. Reaction R03947. No gene is listed for this step.
(3) Sirohydrochlorin <=> Cobalt-sirohydrochlorin. Sirohydrochlorin + Cobalt ion <=> Cobalt-sirohydrochlorin + 2 H+ (R05807, EC 4.99.1.3). Catalysed by sirohydrochlorin cobaltochelatase: GXM22_12180.
(4) Cobalt-sirohydrochlorin <=> Cobalt-factor III. Reaction R05808. No gene is listed for this step.
(5) Cobalt-factor III <=> Cobalt-precorrin 4. S-Adenosyl-L-methionine + Cobalt-factor III + Reduced acceptor <=> S-Adenosyl-L-homocysteine + Cobalt-precorrin 4 + Acceptor (R11580, EC 2.1.1.272). Catalysed by precorrin-3B C17-methyltransferase / cobalt-factor III methyltransferase: cobJ (GXM22_12145).
(6) Cobalt-precorrin 4 <=> Cobalt-precorrin 5A. Cobalt-precorrin 4 + S-Adenosyl-L-methionine <=> Cobalt-precorrin 5A + S-Adenosyl-L-homocysteine (R05810, EC 2.1.1.271). Catalysed by precorrin-4/cobalt-precorrin-4 C11-methyltransferase: cobM (GXM22_12155).
(7) Cobalt-precorrin 5A <=> Cobalt-precorrin 5B. Cobalt-precorrin 5A + H2O <=> Cobalt-precorrin 5B + Acetaldehyde (R07772, EC 3.7.1.12). Catalysed by cobalt-precorrin 5A hydrolase: GXM22_12150.
(8) Cobalt-precorrin 5B <=> Cobalt-precorrin 6. Cobalt-precorrin 5B + S-Adenosyl-L-methionine <=> Cobalt-precorrin 6 + S-Adenosyl-L-homocysteine (R07773, EC 2.1.1.195). Catalysed by cobalt-precorrin-5B (C1)-methyltransferase: cbiD (GXM22_12160).
(9) Cobalt-precorrin 6 <=> Cobalt-dihydro-precorrin 6. Cobalt-precorrin 6 + NADH + H+ <=> Cobalt-dihydro-precorrin 6 + NAD+ (R05812, EC 1.3.1.106). Catalysed by precorrin-6A/cobalt-precorrin-6A reductase: cobK (GXM22_12140).
(10) Cobalt-dihydro-precorrin 6 <=> Cobalt-precorrin 7. Cobalt-dihydro-precorrin 6 + S-Adenosyl-L-methionine <=> Cobalt-precorrin 7 + S-Adenosyl-L-homocysteine + CO2 (R07774, EC 2.1.1.196). Catalysed by precorrin-6B C5,15-methyltransferase / cobalt-precorrin-6B C5,C15-methyltransferase: GXM22_12135.
(11) Cobalt-precorrin 7 <=> Cobalt-precorrin 8. Cobalt-precorrin 7 + S-Adenosyl-L-methionine <=> Cobalt-precorrin 8 + S-Adenosyl-L-homocysteine (R07775, EC 2.1.1.289). Catalysed by precorrin-6B C5,15-methyltransferase / cobalt-precorrin-6B C5,C15-methyltransferase: GXM22_12135.
(12) Cobalt-precorrin 8 <=> Cobyrinate (R05814, EC 5.4.99.60). Catalysed by precorrin-8X/cobalt-precorrin-8 methylmutase: GXM22_12085.
(13) Cobyrinate <=> Cob(II)yrinate a,c diamide. Cobyrinate + 2 L-Glutamine + 2 ATP + 2 H2O <=> Cob(II)yrinate a,c diamide + 2 L-Glutamate + 2 ADP + 2 Orthophosphate (R05815, EC 6.3.5.11). Catalysed by cobyrinic acid a,c-diamide synthase: GXM22_12130.

[Reaction sequence 29 (genes listed for only part of it)]
(1) Acetyl-CoA + Oxaloacetate <=> Citrate. Reaction R00351 (GXM22_10945), as in step 1 of reaction sequence 7.
(2) Citrate <=> Isocitrate. Reaction R01325 (GXM22_06325), as in step 2 of reaction sequence 7. Then: Reaction R01900 (GXM22_06325), as in step 2 of reaction sequence 7. Alternatively: Reaction R01324 (GXM22_06325), as in step 2 of reaction sequence 7.
(3) Isocitrate <=> 2-Oxoglutarate. Reaction R01899 (GXM22_01265), as in step 3 of reaction sequence 7. Then: Reaction R00268 (GXM22_01265), as in step 3 of reaction sequence 7. Alternatively: Reaction R00267 (GXM22_01265), as in step 3 of reaction sequence 7.
(4) 2-Oxoglutarate + Enzyme N6-(lipoyl)lysine => [Dihydrolipoyllysine-residue succinyltransferase] S-succinyldihydrolipoyllysine. Reaction R00621 then R03316 or R01700. No gene is listed for this step.
(5) [Dihydrolipoyllysine-residue succinyltransferase] S-succinyldihydrolipoyllysine => Succinyl-CoA + Enzyme N6-(dihydrolipoyl)lysine. Reaction R02570. No gene is listed for this step.
(6) Enzyme N6-(dihydrolipoyl)lysine <=> Enzyme N6-(lipoyl)lysine. Reaction R07618. No gene is listed for this step.
(7) Succinyl-CoA <=> Succinate. Reaction R00405 or R00432 or R00727 or R10343. No gene is listed for this step.
(8) Succinate <=> Fumarate. Quinone + Succinate <=> Hydroquinone + Fumarate (R02164, EC 1.3.5.1). Catalysed by succinate dehydrogenase flavoprotein subunit: GXM22_03310; succinate dehydrogenase iron-sulfur subunit: GXM22_03305.
(9) Fumarate <=> (S)-Malate. (S)-Malate <=> Fumarate + H2O (R01082, EC 4.2.1.2). Catalysed by fumarate hydratase subunit alpha: GXM22_02955; fumarate hydratase subunit beta: GXM22_02950.
(10) (S)-Malate <=> Oxaloacetate. Reaction R00342 or R00361. No gene is listed for this step.

[Reaction sequence 30 (genes listed for only part of it)]
(1) L-Aspartate <=> 4-Phospho-L-aspartate. Reaction R00480 (GXM22_06320), as in step 1 of reaction sequence 5.
(2) 4-Phospho-L-aspartate <=> L-Aspartate 4-semialdehyde. Reaction R02291 (asd), as in step 2 of reaction sequence 5.
(3) L-Aspartate 4-semialdehyde <=> (2S,4S)-4-Hydroxy-2,3,4,5-tetrahydrodipicolinate. Reaction R10147 (GXM22_07560), as in step 3 of reaction sequence 5.
(4) (2S,4S)-4-Hydroxy-2,3,4,5-tetrahydrodipicolinate <=> 2,3,4,5-Tetrahydrodipicolinate. Reaction R04198 (GXM22_07555), as in step 4 of reaction sequence 5. Alternatively: Reaction R04199 (GXM22_07555), as in step 4 of reaction sequence 5.
(5) 2,3,4,5-Tetrahydrodipicolinate <=> N-Succinyl-2-L-amino-6-oxoheptanedioate. Reaction R04365. No gene is listed for this step.
(6) N-Succinyl-2-L-amino-6-oxoheptanedioate <=> N-Succinyl-LL-2,6-diaminoheptanedioate. N-Succinyl-LL-2,6-diaminoheptanedioate + 2-Oxoglutarate <=> N-Succinyl-2-L-amino-6-oxoheptanedioate + L-Glutamate (R04475, EC 2.6.1.17). Catalysed by acetylornithine/N-succinyldiaminopimelate aminotransferase: GXM22_00350.
(7) N-Succinyl-LL-2,6-diaminoheptanedioate <=> LL-2,6-Diaminoheptanedioate. N-Succinyl-LL-2,6-diaminoheptanedioate + H2O <=> Succinate + LL-2,6-Diaminoheptanedioate (R02734, EC 3.5.1.18). Catalysed by succinyl-diaminopimelate desuccinylase: GXM22_00885, GXM22_02780.
(8) LL-2,6-Diaminoheptanedioate <=> meso-2,6-Diaminoheptanedioate. Reaction R02735 (GXM22_05345), as in step 6 of reaction sequence 5.
(9) meso-2,6-Diaminoheptanedioate <=> L-Lysine. Reaction R00451 (GXM22_06190), as in step 7 of reaction sequence 5.

[Reaction sequence 31 (genes listed for only part of it)]
(1) L-Aspartate <=> 4-Phospho-L-aspartate. Reaction R00480 (GXM22_06320), as in step 1 of reaction sequence 5.
(2) 4-Phospho-L-aspartate <=> L-Aspartate 4-semialdehyde. Reaction R02291 (asd), as in step 2 of reaction sequence 5.
(3) L-Aspartate 4-semialdehyde <=> L-Homoserine. Reaction R01773 (GXM22_06310), as in step 3 of reaction sequence 10. Alternatively: Reaction R01775 (GXM22_06310), as in step 3 of reaction sequence 10.
(4) L-Homoserine <=> O-Succinyl-L-homoserine. Succinyl-CoA + L-Homoserine <=> CoA + O-Succinyl-L-homoserine (R01777, EC 2.3.1.46). Catalysed by homoserine O-succinyltransferase/O-acetyltransferase: metA (GXM22_12845).
(5) O-Succinyl-L-homoserine <=> L-Cystathionine. Reaction R03260. No gene is listed for this step.
(6) From the product of step 3: L-Homoserine <=> O-Phospho-L-homoserine. Reaction R01771 (GXM22_06315), as in step 4 of reaction sequence 10.
(7) O-Phospho-L-homoserine <=> L-Cystathionine. Reaction R13363. No gene is listed for this step.
(8) L-Cystathionine <=> L-Homocysteine. L-Cystathionine + H2O <=> L-Homocysteine + Ammonia + Pyruvate (R01286, EC 4.4.1.13). Catalysed by cysteine-S-conjugate beta-lyase: GXM22_00925, GXM22_11370.
(9) L-Homocysteine <=> L-Methionine. 5-Methyltetrahydrofolate + L-Homocysteine <=> Tetrahydrofolate + L-Methionine (R00946, EC 2.1.1.13). Catalysed by 5-methyltetrahydrofolate--homocysteine methyltransferase: GXM22_13770; methionine synthase / methylenetetrahydrofolate reductase (NADH): GXM22_03070.

[Reaction sequence 32 (genes listed for only part of it)]
(1) D-Glyceraldehyde 3-phosphate + Pyruvate <=> 1-Deoxy-D-xylulose 5-phosphate. Pyruvate + D-Glyceraldehyde 3-phosphate <=> 1-Deoxy-D-xylulose 5-phosphate + CO2 (R05636, EC 2.2.1.7). Catalysed by 1-deoxy-D-xylulose-5-phosphate synthase: dxs (GXM22_07515).
(2) 1-Deoxy-D-xylulose 5-phosphate <=> 2-C-Methyl-D-erythritol 4-phosphate. 2-C-Methyl-D-erythritol 4-phosphate + NADP+ <=> 1-Deoxy-D-xylulose 5-phosphate + NADPH + H+ (R05688, EC 1.1.1.267). Catalysed by 1-deoxy-D-xylulose-5-phosphate reductoisomerase: GXM22_06240.
(3) 2-C-Methyl-D-erythritol 4-phosphate <=> 4-(Cytidine 5'-diphospho)-2-C-methyl-D-erythritol. 2-C-Methyl-D-erythritol 4-phosphate + CTP <=> 4-(Cytidine 5'-diphospho)-2-C-methyl-D-erythritol + Diphosphate (R05633, EC 2.7.7.60). Catalysed by 2-C-methyl-D-erythritol 4-phosphate cytidylyltransferase / 2-C-methyl-D-erythritol 2,4-cyclodiphosphate synthase: GXM22_04960.
(4) 4-(Cytidine 5'-diphospho)-2-C-methyl-D-erythritol <=> 2-Phospho-4-(cytidine 5'-diphospho)-2-C-methyl-D-erythritol. 4-(Cytidine 5'-diphospho)-2-C-methyl-D-erythritol + ATP <=> 2-Phospho-4-(cytidine 5'-diphospho)-2-C-methyl-D-erythritol + ADP (R05634, EC 2.7.1.148). Catalysed by 4-diphosphocytidyl-2-C-methyl-D-erythritol kinase: ispE (GXM22_03655).
(5) 2-Phospho-4-(cytidine 5'-diphospho)-2-C-methyl-D-erythritol <=> 2-C-Methyl-D-erythritol 2,4-cyclodiphosphate. 2-Phospho-4-(cytidine 5'-diphospho)-2-C-methyl-D-erythritol <=> 2-C-Methyl-D-erythritol 2,4-cyclodiphosphate + CMP (R05637, EC 4.6.1.12). Catalysed by 2-C-methyl-D-erythritol 4-phosphate cytidylyltransferase / 2-C-methyl-D-erythritol 2,4-cyclodiphosphate synthase: GXM22_04960.
(6) 2-C-Methyl-D-erythritol 2,4-cyclodiphosphate <=> 1-Hydroxy-2-methyl-2-butenyl 4-diphosphate. 2-C-Methyl-D-erythritol 2,4-cyclodiphosphate + 2 Reduced ferredoxin <=> 1-Hydroxy-2-methyl-2-butenyl 4-diphosphate + H2O + 2 Oxidized ferredoxin (R08689, EC 1.17.7.1). Catalysed by (E)-4-hydroxy-3-methylbut-2-enyl-diphosphate synthase: ispG (GXM22_06250). Alternatively: 1-Hydroxy-2-methyl-2-butenyl 4-diphosphate + H2O + Oxidized flavodoxin <=> 2-C-Methyl-D-erythritol 2,4-cyclodiphosphate + Reduced flavodoxin (R10859, EC 1.17.7.3). Catalysed by (E)-4-hydroxy-3-methylbut-2-enyl-diphosphate synthase: ispG.
(7) 1-Hydroxy-2-methyl-2-butenyl 4-diphosphate <=> Isopentenyl diphosphate. Reaction R05884. No gene is listed for this step.
(8) Isopentenyl diphosphate <=> Dimethylallyl diphosphate. Reaction R01123. No gene is listed for this step.

[Reaction sequence 33 (genes listed for only part of it)]
(1) Uroporphyrinogen III <=> Precorrin 2. Reaction R03194. No gene is listed for this step.
(2) Precorrin 2 <=> Precorrin 3A. Reaction R03948. No gene is listed for this step.
(3) Precorrin 3A <=> Precorrin 3B. Reaction R05217. No gene is listed for this step.
(4) Precorrin 3B <=> Precorrin 4. S-Adenosyl-L-methionine + Precorrin 3B <=> S-Adenosyl-L-homocysteine + Precorrin 4 (R05180, EC 2.1.1.131). Catalysed by precorrin-3B C17-methyltransferase / cobalt-factor III methyltransferase: cobJ.
(5) Precorrin 4 <=> Precorrin 5. S-Adenosyl-L-methionine + Precorrin 4 <=> S-Adenosyl-L-homocysteine + Precorrin 5 (R05181, EC 2.1.1.133). Catalysed by precorrin-4/cobalt-precorrin-4 C11-methyltransferase: cobM.
(6) Precorrin 5 <=> Precorrin 6X. Reaction R05219. No gene is listed for this step.
(7) Precorrin 6X <=> Precorrin 6Y. Precorrin 6Y + NADP+ <=> Precorrin 6X + NADPH + H+ (R05150, EC 1.3.1.54). Catalysed by precorrin-6A/cobalt-precorrin-6A reductase: cobK.
(8) Precorrin 6Y <=> Precorrin 8X. 2 S-Adenosyl-L-methionine + Precorrin 6Y <=> 2 S-Adenosyl-L-homocysteine + Precorrin 8X + CO2 (R05149, EC 2.1.1.132). Catalysed by precorrin-6B C5,15-methyltransferase / cobalt-precorrin-6B C5,C15-methyltransferase: GXM22_12135.
(9) Precorrin 8X <=> Hydrogenobyrinate (R05177, EC 5.4.99.61). Catalysed by precorrin-8X/cobalt-precorrin-8 methylmutase: GXM22_12085.
(10) Hydrogenobyrinate <=> Hydrogenobyrinate a,c diamide. Hydrogenobyrinate + 2 L-Glutamine + 2 ATP + 2 H2O <=> Hydrogenobyrinate a,c diamide + 2 Orthophosphate + 2 L-Glutamate + 2 ADP (R05224, EC 6.3.5.9). Catalysed by cobyrinic acid a,c-diamide synthase: GXM22_12130.
(11) Hydrogenobyrinate a,c diamide <=> Cob(II)yrinate a,c diamide. Reaction R05227. No gene is listed for this step.

[Reaction sequence 34 (genes listed for only part of it)]
(1) Phosphoenolpyruvate + D-Erythrose 4-phosphate <=> 2-Dehydro-3-deoxy-D-arabino-heptonate 7-phosphate. Phosphoenolpyruvate + D-Erythrose 4-phosphate + H2O <=> 2-Dehydro-3-deoxy-D-arabino-heptonate 7-phosphate + Orthophosphate (R01826, EC 2.5.1.54). Catalysed by 3-deoxy-7-phosphoheptulonate synthase: aroF (GXM22_01000), aroF (GXM22_05180).
(2) 2-Dehydro-3-deoxy-D-arabino-heptonate 7-phosphate <=> 3-Dehydroquinate. 2-Dehydro-3-deoxy-D-arabino-heptonate 7-phosphate <=> 3-Dehydroquinate + Orthophosphate (R03083, EC 4.2.3.4). Catalysed by 3-dehydroquinate synthase: aroB (GXM22_00980).
(3) 3-Dehydroquinate <=> 3-Dehydroshikimate. 3-Dehydroquinate <=> 3-Dehydroshikimate + H2O (R03084, EC 4.2.1.10). Catalysed by 3-dehydroquinate dehydratase I: aroD (GXM22_01155); 3-dehydroquinate dehydratase II: GXM22_00995.
(4) 3-Dehydroshikimate <=> Shikimate. Reaction R02413. No gene is listed for this step.
(5) Shikimate <=> Shikimate 3-phosphate. Reaction R02412. No gene is listed for this step.
(6) Shikimate 3-phosphate <=> 5-O-(1-Carboxyvinyl)-3-phosphoshikimate. Phosphoenolpyruvate + Shikimate 3-phosphate <=> Orthophosphate + 5-O-(1-Carboxyvinyl)-3-phosphoshikimate (R03460, EC 2.5.1.19). Catalysed by 3-phosphoshikimate 1-carboxyvinyltransferase: aroA (GXM22_01005).
(7) 5-O-(1-Carboxyvinyl)-3-phosphoshikimate <=> Chorismate. 5-O-(1-Carboxyvinyl)-3-phosphoshikimate <=> Chorismate + Orthophosphate (R01714, EC 4.2.3.5). Catalysed by chorismate synthase: aroC (GXM22_00985).

[Reaction sequence 35 (genes listed for only part of it)]
(1) IMP <=> Xanthosine 5'-phosphate. IMP + NAD+ + H2O <=> Xanthosine 5'-phosphate + NADH + H+ (R01130, EC 1.1.1.205). Catalysed by IMP dehydrogenase: GXM22_07305.
(2) Xanthosine 5'-phosphate <=> GMP. ATP + Xanthosine 5'-phosphate + Ammonia <=> AMP + Diphosphate + GMP (R01230, EC 6.3.5.2). Catalysed by GMP synthase (glutamine-hydrolysing): guaA (GXM22_10030). Alternatively: ATP + Xanthosine 5'-phosphate + L-Glutamine + H2O <=> AMP + Diphosphate + GMP + L-Glutamate (R01231, EC 6.3.5.2). Catalysed by GMP synthase (glutamine-hydrolysing): guaA.
(3) GMP <=> GDP. ATP + GMP <=> ADP + GDP (R00332, EC 2.7.4.8). Catalysed by guanylate kinase: gmk (GXM22_06920).
(4) GDP <=> GTP. Reaction R00330. No gene is listed for this step.

[Reaction sequence 36 (genes listed for only part of it)]
(1) GTP <=> (8S)-3',8-Cyclo-7,8-dihydroguanosine 5'-triphosphate. GTP + S-Adenosyl-L-methionine + Reduced acceptor <=> (8S)-3',8-Cyclo-7,8-dihydroguanosine 5'-triphosphate + 5'-Deoxyadenosine + L-Methionine + Acceptor (R09394, EC 4.1.99.22). Catalysed by GTP 3',8-cyclase: moaA (GXM22_09525).
(2) (8S)-3',8-Cyclo-7,8-dihydroguanosine 5'-triphosphate <=> Precursor Z. (8S)-3',8-Cyclo-7,8-dihydroguanosine 5'-triphosphate + H2O <=> Precursor Z + Diphosphate (R11372, EC 4.6.1.17). Catalysed by cyclic pyranopterin monophosphate synthase: moaC (GXM22_09530).
(3) Precursor Z <=> Molybdopterin. Reaction R09395. No gene is listed for this step.
(4) Molybdopterin <=> Adenylated molybdopterin. ATP + Molybdopterin <=> Diphosphate + Adenylated molybdopterin (R09726, EC 2.7.7.75). Catalysed by molybdopterin adenylyltransferase: GXM22_09520.
(5) Adenylated molybdopterin <=> Molybdoenzyme molybdenum cofactor. Adenylated molybdopterin + Molybdate <=> Molybdoenzyme molybdenum cofactor + AMP + H2O (R09735, EC 2.10.1.1). Catalysed by molybdopterin molybdotransferase: GXM22_09545.

[Reaction sequence 37]
(1) Chorismate <=> Prephenate (R01715, EC 5.4.99.5). Catalysed by chorismate mutase: GXM22_06305; chorismate mutase / prephenate dehydratase: GXM22_00975.
(2) Prephenate <=> Phenylpyruvate. Prephenate <=> Phenylpyruvate + H2O + CO2 (R01373, EC 4.2.1.51). Catalysed by chorismate mutase / prephenate dehydratase: GXM22_00975.
(3) Phenylpyruvate <=> L-Phenylalanine. L-Phenylalanine + 2-Oxoglutarate <=> Phenylpyruvate + L-Glutamate (R00694, EC 2.6.1.1, 2.6.1.9). Catalysed by histidinol-phosphate aminotransferase: GXM22_02180; aspartate aminotransferase: GXM22_01260.

[Reaction sequence 38]
(1) Chorismate <=> Prephenate. Reaction R01715 (GXM22_06305, GXM22_00975), as in step 1 of reaction sequence 37.
(2) Prephenate <=> 3-(4-Hydroxyphenyl)pyruvate. Prephenate + NAD+ <=> 3-(4-Hydroxyphenyl)pyruvate + CO2 + NADH + H+ (R01728, EC 1.3.1.12). Catalysed by prephenate dehydrogenase: GXM22_01010.
(3) 3-(4-Hydroxyphenyl)pyruvate <=> L-Tyrosine. L-Tyrosine + 2-Oxoglutarate <=> 3-(4-Hydroxyphenyl)pyruvate + L-Glutamate (R00734, EC 2.6.1.1, 2.6.1.9). Catalysed by histidinol-phosphate aminotransferase: GXM22_02180; aspartate aminotransferase: GXM22_01260.

[Reaction sequence 39]
(1) Dimethylallyl diphosphate + Isopentenyl diphosphate <=> Geranyl diphosphate. Dimethylallyl diphosphate + Isopentenyl diphosphate <=> Diphosphate + Geranyl diphosphate (R01658, EC 2.5.1.1). Catalysed by geranylgeranyl diphosphate synthase, type II: GXM22_07505.
(2) Geranyl diphosphate + Isopentenyl diphosphate <=> trans,trans-Farnesyl diphosphate. Geranyl diphosphate + Isopentenyl diphosphate <=> Diphosphate + trans,trans-Farnesyl diphosphate (R02003, EC 2.5.1.10). Catalysed by geranylgeranyl diphosphate synthase, type II: GXM22_07505.
(3) trans,trans-Farnesyl diphosphate + Isopentenyl diphosphate <=> Geranylgeranyl diphosphate. trans,trans-Farnesyl diphosphate + Isopentenyl diphosphate <=> Diphosphate + Geranylgeranyl diphosphate (R02061, EC 2.5.1.29). Catalysed by geranylgeranyl diphosphate synthase, type II: GXM22_07505.

[Reaction sequence 40 (genes listed for only part of it)]
(1) IMP <=> N6-(1,2-Dicarboxyethyl)-AMP. GTP + IMP + L-Aspartate <=> GDP + Orthophosphate + N6-(1,2-Dicarboxyethyl)-AMP (R01135, EC 6.3.4.4). Catalysed by adenylosuccinate synthase: GXM22_12980.
(2) N6-(1,2-Dicarboxyethyl)-AMP <=> AMP. N6-(1,2-Dicarboxyethyl)-AMP <=> Fumarate + AMP (R01083, EC 4.3.2.2). Catalysed by adenylosuccinate lyase: GXM22_05230.
(3) AMP <=> ADP. ATP + AMP <=> 2 ADP (R00127, EC 2.7.4.3). Catalysed by adenylate kinase: GXM22_13370.
(4) ADP <=> ATP. Reaction R00331. No gene is listed for this step.

[Reaction sequence 41 (genes listed for only part of it)]
(1) UMP <=> UDP. ATP + UMP <=> ADP + UDP (R00158, EC 2.7.4.22). Catalysed by uridylate kinase: GXM22_06220.
(2) UDP <=> UTP. Reaction R00156. No gene is listed for this step.
(3) UTP <=> CTP. ATP + UTP + Ammonia <=> ADP + Orthophosphate + CTP (R00571, EC 6.3.4.2). Catalysed by CTP synthase: GXM22_08250. Alternatively: ATP + UTP + L-Glutamine + H2O <=> ADP + Orthophosphate + CTP + L-Glutamate (R00573, EC 6.3.4.2). Catalysed by CTP synthase: GXM22_08250.
(4) CTP <=> CDP. Reaction R00570. No gene is listed for this step.

[Reaction sequence 42 (genes listed for only part of it)]
(1) L-Arginine <=> Agmatine. L-Arginine <=> Agmatine + CO2 (R00566, EC 4.1.1.19). Catalysed by arginine decarboxylase: GXM22_04040.
(2) Agmatine <=> Putrescine. Agmatine + H2O <=> Putrescine + Urea (R01157, EC 3.5.3.11). Catalysed by agmatinase: speB (GXM22_04030).
(3) New starting compound: S-Adenosyl-L-methionine <=> S-Adenosylmethioninamine. Reaction R00178. No gene is listed for this step.
(4) S-Adenosylmethioninamine + Putrescine <=> Spermidine. S-Adenosylmethioninamine + Putrescine <=> 5'-Methylthioadenosine + Spermidine (R01920, EC 2.5.1.16). Catalysed by spermidine synthase: speE (GXM22_04035).

[Reaction sequence 43 (genes listed for only part of it)]
(1) Tetrahydrofolate <=> 5,10-Methylenetetrahydrofolate. Reaction R00945. No gene is listed for this step.
(2) 5,10-Methylenetetrahydrofolate <=> 5,10-Methenyltetrahydrofolate. 5,10-Methylenetetrahydrofolate + NADP+ <=> 5,10-Methenyltetrahydrofolate + NADPH (R01220, EC 1.5.1.5). Catalysed by methylenetetrahydrofolate dehydrogenase (NADP+) / methenyltetrahydrofolate cyclohydrolase: GXM22_09615.
(3) 5,10-Methenyltetrahydrofolate <=> 10-Formyltetrahydrofolate. 5,10-Methenyltetrahydrofolate + H2O <=> 10-Formyltetrahydrofolate + H+ (R01655, EC 3.5.4.9). Catalysed by methylenetetrahydrofolate dehydrogenase (NADP+) / methenyltetrahydrofolate cyclohydrolase: GXM22_09615; methenyltetrahydrofolate cyclohydrolase: GXM22_09620.
(4) 10-Formyltetrahydrofolate <=> Tetrahydrofolate. Tetrahydrofolate + Formate + ATP <=> ADP + Orthophosphate + 10-Formyltetrahydrofolate (R00943, EC 6.3.4.3). Catalysed by formate--tetrahydrofolate ligase: GXM22_03845.

[Reaction sequence 44 (genes listed for only part of it)]
(1) Pyruvate <=> (R)-2-Methylmalate. Reaction R07399. No gene is listed for this step.
(2) (R)-2-Methylmalate <=> 2-Methylmaleate. (R)-2-Methylmalate <=> 2-Methylmaleate + H2O (R03896, EC 4.2.1.35). Catalysed by 3-isopropylmalate/(R)-2-methylmalate dehydratase large subunit: leuC; 3-isopropylmalate/(R)-2-methylmalate dehydratase small subunit: leuD.
(3) 2-Methylmaleate <=> D-erythro-3-Methylmalate. 2-Methylmaleate + H2O <=> D-erythro-3-Methylmalate (R03898, EC 4.2.1.35). Catalysed by 3-isopropylmalate/(R)-2-methylmalate dehydratase large subunit: leuC; 3-isopropylmalate/(R)-2-methylmalate dehydratase small subunit: leuD.
(4) D-erythro-3-Methylmalate <=> 2-Oxobutanoate. 2-Oxobutanoate + CO2 + NADH + H+ <=> D-erythro-3-Methylmalate + NAD+ (R00994, EC 1.1.1.85). Catalysed by 3-isopropylmalate dehydrogenase: leuB.

[Reaction sequence 45 (genes listed for only part of it)]
(1) Acetyl-CoA <=> Malonyl-CoA. ATP + Acetyl-CoA + HCO3- <=> ADP + Orthophosphate + Malonyl-CoA (R00742, EC 6.4.1.2). Catalysed by acetyl-CoA carboxylase carboxyl transferase subunit alpha: GXM22_12725; acetyl-CoA carboxylase carboxyl transferase subunit beta: GXM22_12730.
(2) Malonyl-CoA <=> Malonyl-[acyl-carrier protein]. Malonyl-CoA + Acyl-carrier protein <=> CoA + Malonyl-[acyl-carrier protein] (R01626, EC 2.3.1.39). Catalysed by [acyl-carrier-protein] S-malonyltransferase: GXM22_12705.
(3) From the substrate of step 1: Acetyl-CoA <=> Acetyl-[acyl-carrier protein]. Reaction R01624. No gene is listed for this step.
(4) Acetyl-[acyl-carrier protein] + Malonyl-[acyl-carrier protein] <=> Acetoacetyl-[acp]. Reaction R04355. No gene is listed for this step.
  Alternative to steps 3-4: Acetyl-CoA + Malonyl-[acyl-carrier protein] <=> Acetoacetyl-[acp]. Acetyl-CoA + Malonyl-[acyl-carrier protein] <=> Acetoacetyl-[acp] + CoA + CO2 (R10707, EC 2.3.1.180). Catalysed by 3-oxoacyl-[acyl-carrier-protein] synthase III: fabH (GXM22_12720).

[Reaction sequence 46 (genes listed for only part of it)]
(1) L-Methionine <=> S-Adenosyl-L-methionine. Orthophosphate + Diphosphate + S-Adenosyl-L-methionine <=> ATP + L-Methionine + H2O (R00177, EC 2.5.1.6). Catalysed by S-adenosylmethionine synthetase: GXM22_02760.
(2) S-Adenosyl-L-methionine <=> S-Adenosyl-L-homocysteine. Reaction R10404. No gene is listed for this step.
(3) S-Adenosyl-L-homocysteine <=> S-Ribosyl-L-homocysteine. S-Adenosyl-L-homocysteine + H2O <=> S-Ribosyl-L-homocysteine + Adenine (R00194, EC 3.2.2.9). Catalysed by adenosylhomocysteine nucleosidase: GXM22_14155.
(4) S-Ribosyl-L-homocysteine <=> L-Homocysteine. S-Ribosyl-L-homocysteine <=> (S)-4,5-Dihydroxypentane-2,3-dione + L-Homocysteine (R01291, EC 4.4.1.21). Catalysed by S-ribosylhomocysteine lyase: GXM22_10820.
(5) L-Homocysteine <=> L-Cystathionine. Reaction R10305. No gene is listed for this step.
(6) L-Cystathionine <=> L-Cysteine. Reaction R01001. No gene is listed for this step.

[Reaction sequence 47 (genes listed for only part of it)]
(1) UDP <=> dUDP. Reaction R02018. No gene is listed for this step.
(2) dUDP <=> dUTP. Reaction R02331. No gene is listed for this step.
(3) dUTP <=> dUMP. dUTP + H2O <=> dUMP + Diphosphate (R02100, EC 3.6.1.23). Catalysed by dUTP diphosphatase: dut (GXM22_05420).
(4) dUMP <=> dTMP. 5,10-Methylenetetrahydrofolate + dUMP + NADPH + H+ <=> Tetrahydrofolate + dTMP + NADP+ (R06613, EC 2.1.1.148). Catalysed by thymidylate synthase (FAD): GXM22_08950.
(5) dTMP <=> dTDP. ATP + dTMP <=> ADP + dTDP (R02094, EC 2.7.4.9). Catalysed by dTMP kinase: GXM22_08945.
(6) dTDP <=> dTTP. Reaction R02093. No gene is listed for this step.

[Reaction sequence 48 (genes listed for only part of it)]
(1) Glycine + NAD+ <=> ADP-5-ethyl-4-methylthiazole-2-carboxylate. Reaction R12026. No gene is listed for this step.
(2) ADP-5-ethyl-4-methylthiazole-2-carboxylate <=> 2-(2-Carboxy-4-methylthiazol-5-yl)ethyl phosphate. Reaction R10711. No gene is listed for this step.
(3) New starting compound: Aminoimidazole ribotide <=> 4-Amino-2-methyl-5-(phosphooxymethyl)pyrimidine. Aminoimidazole ribotide + S-Adenosyl-L-methionine <=> 4-Amino-2-methyl-5-(phosphooxymethyl)pyrimidine + 5'-Deoxyadenosine + L-Methionine + Formate + CO (R03472, EC 4.1.99.17). Catalysed by phosphomethylpyrimidine synthase: thiC (GXM22_01470).
(4) 4-Amino-2-methyl-5-(phosphooxymethyl)pyrimidine <=> 4-Amino-5-hydroxymethyl-2-methylpyrimidine diphosphate. Reaction R04509 (thiD), as in step 3 of reaction sequence 19.
(5) 4-Amino-5-hydroxymethyl-2-methylpyrimidine diphosphate + 2-(2-Carboxy-4-methylthiazol-5-yl)ethyl phosphate <=> Thiamin monophosphate. 4-Amino-5-hydroxymethyl-2-methylpyrimidine diphosphate + 2-(2-Carboxy-4-methylthiazol-5-yl)ethyl phosphate <=> Thiamin monophosphate + Diphosphate + CO2 (R10712, EC 2.5.1.3). Catalysed by thiamine-phosphate pyrophosphorylase: thiE.
(6) Thiamin monophosphate <=> Thiamin diphosphate. Reaction R00617. No gene is listed for this step.

[Reaction sequence 49 (genes listed for only part of it)]
(1) GMP <=> Guanosine. GMP + H2O <=> Guanosine + Orthophosphate (R01227, EC 3.1.3.5). Catalysed by 5'-nucleotidase / UDP-sugar diphosphatase: GXM22_06780, GXM22_12465.
(2) Guanosine <=> Guanine. Guanosine + Orthophosphate <=> Guanine + alpha-D-Ribose 1-phosphate (R02147, EC 2.4.2.1). Catalysed by purine-nucleoside phosphorylase: deoD (GXM22_10770).
(3) Guanine <=> Xanthine. Reaction R01676. No gene is listed for this step.
(4) Xanthine <=> Urate. Reaction R02103 or R02107. No gene is listed for this step.

[Further reactions]
  Acetoacetyl-[acp] <=> (3R)-3-Hydroxybutanoyl-[acyl-carrier protein]. (3R)-3-Hydroxybutanoyl-[acyl-carrier protein] + NADP+ <=> Acetoacetyl-[acp] + NADPH + H+ (R04533, EC 1.1.1.100). Catalysed by 3-oxoacyl-[acyl-carrier protein] reductase: GXM22_01230.
  (3R)-3-Hydroxybutanoyl-[acyl-carrier protein] <=> But-2-enoyl-[acyl-carrier protein]. (3R)-3-Hydroxybutanoyl-[acyl-carrier protein] <=> But-2-enoyl-[acyl-carrier protein] + H2O (R04428, EC 4.2.1.59). Catalysed by 3-hydroxyacyl-[acyl-carrier-protein] dehydratase: fabZ (GXM22_12695).
  But-2-enoyl-[acyl-carrier protein] <=> Butyryl-[acp]. Butyryl-[acp] + NAD+ <=> But-2-enoyl-[acyl-carrier protein] + NADH + H+ (R04429, EC 1.3.1.9). Catalysed by enoyl-[acyl-carrier protein] reductase II: GXM22_12715.
  3-Oxohexanoyl-[acp] <=> (3R)-3-Hydroxyhexanoyl-[acyl-carrier protein]. (3R)-3-Hydroxyhexanoyl-[acyl-carrier protein] + NADP+ <=> 3-Oxohexanoyl-[acp] + NADPH + H+ (R04953, EC 1.1.1.100). Catalysed by 3-oxoacyl-[acyl-carrier protein] reductase: GXM22_01230.
  (3R)-3-Hydroxyhexanoyl-[acyl-carrier protein] <=> trans-Hex-2-enoyl-[acp]. (3R)-3-Hydroxyhexanoyl-[acyl-carrier protein] <=> trans-Hex-2-enoyl-[acp] + H2O (R04954, EC 4.2.1.59). Catalysed by 3-hydroxyacyl-[acyl-carrier-protein] dehydratase: fabZ.
  trans-Hex-2-enoyl-[acp] <=> Hexanoyl-[acp]. Hexanoyl-[acp] + NAD+ <=> trans-Hex-2-enoyl-[acp] + NADH + H+ (R04955, EC 1.3.1.9). Catalysed by enoyl-[acyl-carrier protein] reductase II: GXM22_12715.
  3-Oxooctanoyl-[acp] <=> (3R)-3-Hydroxyoctanoyl-[acyl-carrier protein]. (3R)-3-Hydroxyoctanoyl-[acyl-carrier protein] + NADP+ <=> 3-Oxooctanoyl-[acp] + NADPH + H+ (R04536, EC 1.1.1.100). Catalysed by 3-oxoacyl-[acyl-carrier protein] reductase: GXM22_01230.
  (3R)-3-Hydroxyoctanoyl-[acyl-carrier protein] <=> trans-Oct-2-enoyl-[acp]. (3R)-3-Hydroxyoctanoyl-[acyl-carrier protein] <=> trans-Oct-2-enoyl-[acp] + H2O (R04537, EC 4.2.1.59). Catalysed by 3-hydroxyacyl-[acyl-carrier-protein] dehydratase: fabZ.
  trans-Oct-2-enoyl-[acp] <=> Octanoyl-[acp]. Octanoyl-[acp] + NAD+ <=> trans-Oct-2-enoyl-[acp] + NADH + H+ (R04958, EC 1.3.1.9). Catalysed by enoyl-[acyl-carrier protein] reductase II: GXM22_12715.
  3-Oxodecanoyl-[acp] <=> (3R)-3-Hydroxydecanoyl-[acyl-carrier protein]. (3R)-3-Hydroxydecanoyl-[acyl-carrier protein] + NADP+ <=> 3-Oxodecanoyl-[acp] + NADPH (R04534, EC 1.1.1.100). Catalysed by 3-oxoacyl-[acyl-carrier protein] reductase: GXM22_01230.
  (3R)-3-Hydroxydecanoyl-[acyl-carrier protein] <=> trans-Dec-2-enoyl-[acp]. (3R)-3-Hydroxydecanoyl-[acyl-carrier protein] <=> trans-Dec-2-enoyl-[acp] + H2O (R04535, EC 4.2.1.59). Catalysed by 3-hydroxyacyl-[acyl-carrier-protein] dehydratase: fabZ.
  trans-Dec-2-enoyl-[acp] <=> Decanoyl-[acp]. Decanoyl-[acp] + NAD+ <=> trans-Dec-2-enoyl-[acp] + NADH + H+ (R04961, EC 1.3.1.9). Catalysed by enoyl-[acyl-carrier protein] reductase II: GXM22_12715.

Name of this pathway: Metabolic pathways - Faecalibacterium duncaniae JCM 31915
KEGG pathway fdu01100
